One subsystem of Clostridium tetani E88 (ModelSEED/ProjectNotebooks), a genome-scale metabolic model of Clostridium tetani E88: 7 reactions and 5 genes.
The model file names no subsystems; reactions are grouped by the subsystem or pathway that their identifiers have in BiGG, VMH, KEGG or MetaCyc, so a group may be only a fragment of its pathway.

1. ATP:pyridoxal 5'-phosphotransferase, EC 2.7.1.35
   ATP + PM <-> ADP + Pyridoxamine phosphate  (cytosol)
   Genes: peg_409

2. rxn05116
   H+ + 2-Amino-3-oxo-4-phosphonooxybutyrate -> CO2 + 3-Amino-2-oxopropyl phosphate  (cytosol)
   Genes: none (spontaneous)

3. rxn05144
   Glyceraldehyde3-phosphate + L-Glutamine + D-Ribulose5-phosphate -> 2 H+ + Phosphate + Pyridoxal phosphate + 3 H2O + L-Glutamate  (cytosol)
   Genes: GAP

4. ATP:pyridoxal 5'-phosphotransferase, EC 2.7.1.35
   Pyridoxal + ATP <-> ADP + Pyridoxal phosphate  (cytosol)
   Genes: peg_409

5. O-Phospho-4-hydroxy-L-threonine phospho-lyase (adding water), EC 4.2.3.1
   4-(Phosphonooxy)-threonine + H2O -> H+ + Phosphate + 4-Hydroxy-L-threonine  (cytosol)
   Genes: peg_472 or peg_2117

6. D-erythrose 4-phosphate:NAD+ oxidoreductase, EC 1.2.1.72
   NAD + H2O + D-Erythrose4-phosphate <-> 2 H+ + 4-Phosphoerythronate + NADH  (cytosol)
   Genes: peg_300

7. ATP:pyridoxal 5'-phosphotransferase, EC 2.7.1.-, 2.7.1.35
   Pyridoxol + ATP <-> ADP + Pyridoxine phosphate  (cytosol)
   Genes: peg_409

Genes: peg_409, GAP, peg_472, peg_2117, peg_300

Subsystem: Vitamin B6 metabolism